gly,ser,thr metabolism in Caenorhabditis elegans
Subsystem of mergedModel (LewisLabUCSD/celegans_reconciliation), a genome-scale metabolic model of Caenorhabditis elegans. It holds 23 reactions and 13 genes.

- L-threonine ⇌ Glycine + Acetaldehyde in the mitochondrion. Threonine aldolase (EC 4.1.2.48, 4.1.2.5), encoded by R102.4. Synonyms: none
proteins: MONOMER909-1984
citations:
- L-allo-threonine ⇌ Glycine + Acetaldehyde in the mitochondrion. L-allo-threonine aldolase, encoded by R102.4. Synonyms: none
proteins: MONOMER909-1984
citations:
- Glycine + [glycine-cleavage complex H protein] N6-(lipoyl)lysine → CO2 + [glycine-cleavage complex H protein] N6-(aminomethyldihydrolipoyl)lysine in the mitochondrion. Glycine dehydrogenase (decarboxylating), encoded by gldc-1. Synonyms: Glycine cleavage system P-protein, Glycine decarboxylase
proteins: MONOMER909-3703
citations:
- 5,6,7,8-Tetrahydrofolate + [glycine-cleavage complex H protein] N6-(aminomethyldihydrolipoyl)lysine → ammonia + 5,10-Methylenetetrahydrofolate + [glycine-cleavage complex H protein] N6-(dihydrolipoyl)lysine in the mitochondrion. Aminomethyltransferase, encoded by gcst-1. Synonyms: Tetrahydrofolate aminomethyltransferase, Glycine-cleavage system T-protein
proteins: F25B4.1
citations:
- Nicotinamide adenine dinucleotide + [glycine-cleavage complex H protein] N6-(dihydrolipoyl)lysine → H+ + Nicotinamide adenine dinucleotide - reduced + [glycine-cleavage complex H protein] N6-(lipoyl)lysine in the mitochondrion. RXN 8629 m, encoded by dld-1. Synonyms: none
proteins: LLC1.3
citations:
- Glycine + Acetyl-CoA ⇌ L-2-Amino-3-oxobutanoate + H+ + Coenzyme A in the mitochondrion. Glycine C-acetyltransferase (EC 2.3.1.29, 2.3.1.37), encoded by T25B9.1. Synonyms: 2-amino-3-ketobutyrate coenzyme A ligase
proteins: T25B9.1
citations:
- Nicotinamide adenine dinucleotide + 3-Phospho-D-glycerate → 3-Phosphohydroxypyruvate + H+ + Nicotinamide adenine dinucleotide - reduced in the cytosol. Phosphoglycerate dehydrogenase (EC 1.1.1.95), encoded by phdh-1. Synonyms: PGDH, D-3-phosphoglycerate dehydrogenase
proteins: C31C9.2
citations:
- 2-Oxoglutarate + 3-phospho-L-serine ⇌ 3-Phosphohydroxypyruvate + L-glutamate in the cytosol. Phosphoserine aminotransferase (EC 2.6.1.52), encoded by F26H9.5. Synonyms: none
proteins: F26H9.5
citations:
- H2O + sarcosine + O2 → Hydrogen peroxide + Glycine + Formaldehyde in the cytosol. sarcosine oxidase, encoded by C15B12.1. Synonyms: none
proteins: C15B12.1
citations:
- Glycine + [glycine-cleavage complex H protein] N6-(lipoyl)lysine → CO2 + [glycine-cleavage complex H protein] N6-(aminomethyldihydrolipoyl)lysine in the cytosol. Glycine dehydrogenase (decarboxylating), encoded by gldc-1. Synonyms: Glycine cleavage system P-protein, Glycine decarboxylase
proteins: MONOMER909-3703
citations:
- 5,6,7,8-Tetrahydrofolate + [glycine-cleavage complex H protein] N6-(aminomethyldihydrolipoyl)lysine → ammonia + 5,10-Methylenetetrahydrofolate + [glycine-cleavage complex H protein] N6-(dihydrolipoyl)lysine in the cytosol. Aminomethyltransferase, encoded by gcst-1. Synonyms: Tetrahydrofolate aminomethyltransferase, Glycine-cleavage system T-protein
proteins: F25B4.1
citations:
- Nicotinamide adenine dinucleotide + [glycine-cleavage complex H protein] N6-(dihydrolipoyl)lysine → H+ + Nicotinamide adenine dinucleotide - reduced + [glycine-cleavage complex H protein] N6-(lipoyl)lysine in the cytosol. RXN 8629 c, encoded by dld-1. Synonyms: none
proteins: LLC1.3
citations:
- H2O + sarcosine + O2 → Hydrogen peroxide + Glycine + Formaldehyde in the mitochondrion. sarcosine oxidase, encoded by C15B12.1. Synonyms: none
proteins: C15B12.1
citations:
- L-threonine + Nicotinamide adenine dinucleotide → L-2-Amino-3-oxobutanoate + 2 H+ + Nicotinamide adenine dinucleotide - reduced in the mitochondrion. L-threonine 3-dehydrogenase (EC 1.1.1.103), encoded by F08F3.4. Synonyms: none
proteins: F08F3.4
citations:
- Citrate ⇌ Oxaloacetate + Acetate in the cytosol. Citrate lyase (EC 4.1.3.6), encoded by C01G10.7. Synonyms: Citrate aldolase, Citridesmolase, Citritase, Citratase, Citrase, citrate (pro-3S)-lyase, citrate oxaloacetate-lyase                          ((pro-3S)-CH2COO- acetate)
proteins: C01G10.7
citations:
- H2O + 3-phospho-L-serine ⇌ Phosphate + L-serine in the mitochondrion. RXN0 5114 m, encoded by Y62E10A.13. Synonyms: none
proteins: MONOMER909-1848
citations:
- L-serine + Pyruvate → Hydroxypyruvate + L-alanine in the mitochondrion. serine—pyruvate transaminase, encoded by agxt-1. Synonyms: SPT, hydroxypyruvate:L-alanine transaminase
proteins: T14D7.1
citations:
- L-serine + Glyoxylate → Hydroxypyruvate + Glycine in the mitochondrion. serine—glyoxylate transaminase, encoded by agxt-1. Synonyms: L-serine:glyoxylate aminotransferase
proteins: T14D7.1
citations:
- Citrate ⇌ Oxaloacetate + Acetate in the mitochondrion. Citrate lyase (EC 4.1.3.6), encoded by C01G10.7. Synonyms: Citrate aldolase, Citridesmolase, Citritase, Citratase, Citrase, citrate (pro-3S)-lyase, citrate oxaloacetate-lyase                          ((pro-3S)-CH2COO- acetate)
proteins: C01G10.7
citations:
- H2O + 3-phospho-L-serine ⇌ Phosphate + L-serine in the cytosol. RXN0 5114 c, encoded by Y62E10A.13. Synonyms: none
proteins: MONOMER909-1848
citations:
- L-serine + Pyruvate → Hydroxypyruvate + L-alanine in the cytosol. serine—pyruvate transaminase, encoded by agxt-1. Synonyms: SPT, hydroxypyruvate:L-alanine transaminase
proteins: T14D7.1
citations:
- L-serine + Glyoxylate → Hydroxypyruvate + Glycine in the cytosol. serine—glyoxylate transaminase, encoded by agxt-1. Synonyms: L-serine:glyoxylate aminotransferase
proteins: T14D7.1
citations:
- L-serine ⇌ ammonia + H+ + Pyruvate in the cytosol. L-serine ammonia-lyase, encoded by srdh-1. Synonyms: none
proteins: K01C8.1
citations: